No description (dengxiao01/model_contorl): Glycolysis / Gluconeogenesis
Organism: Aspergillus nidulans FGSC A4
7 reactions and 7 genes.
The model file names no subsystems; reactions are grouped by the subsystem or pathway that their identifiers have in BiGG, VMH, KEGG or MetaCyc, so a group may be only a fragment of its pathway.

- alpha-D-glucose 6-phosphate <-> alpha-D-glucose 1-phosphate in the generic compartment 1. mnxr145963 (EC 5.4.2.2, 5.4.2.5, 5.4.2.8), encoded by pgmB;AN2867.
- (2R)-3-phospho-glyceroyl phosphate + ADP <-> ATP + (2R)-3-phosphoglycerate in the generic compartment 1. mnxr191159 (EC 2.7.2.10, 2.7.2.3), encoded by pgkA;pgk;AN1246.
- NADH + (2R)-3-phospho-glyceroyl phosphate + H(+) <-> D-glyceraldehyde 3-phosphate + NAD(+) + phosphate in the generic compartment 1. mnxr191943 (EC 1.2.1.12, 1.2.1.13, 1.2.1.59), encoded by gpdA;AN8041.
- D-glyceraldehyde 3-phosphate <-> dihydroxyacetone phosphate in the generic compartment 1. mnxr146574 (EC 5.3.1.1), encoded by tpiA;AN6900.
- D-glucose 6-phosphate + H(+) + ADP <-> D-glucose + ATP in the generic compartment 1. mnxr191953 (EC 2.7.1.1, 2.7.1.2, 2.7.1.4, 2.7.1.55, 2.7.1.59, 2.7.1.60), encoded by hxkA;AN7459.
- (2R)-2-phosphoglycerate <-> phosphoenolpyruvate + H2O in the generic compartment 1. mnxr97932 (EC 4.2.1.11), encoded by enoA;AN5746.
- H(+) + ADP + phosphoenolpyruvate <-> pyruvate + ATP in the generic compartment 1. mnxr103371 (EC 2.7.1.40), encoded by pkiA;pki;AN5210.

Genes: pkiA;pki;AN5210, pgmB;AN2867, tpiA;AN6900, pgkA;pgk;AN1246, gpdA;AN8041, hxkA;AN7459, enoA;AN5746